One subsystem of AGORA2 Citrobacter freundii 4 7 47CFAA, a genome-scale metabolic model of Citrobacter freundii 4 7 47CFAA, version 2.01: 4 reactions and 10 genes.

1. geranyl-diphosphate diphosphate-lyase [(3R)-linalool-forming]
   Geranyl diphosphate + Water ⇌ (3R)-Linalool + Diphosphate  (cytosol)
   Genes: HMPREF9428_RS08550 or mgsA [WP_003035897.1]

2. geranial:NAD+ oxidoreductase
   Water + Nicotinamide adenine dinucleotide + trans-Citral ⇌ Geranic acid + 2 proton + Nicotinamide adenine dinucleotide - reduced  (cytosol)
   Genes: WP_003827614.1 or HMPREF9428_RS17810 or WP_003834801.1

3. 3-hydroxy-5-methylhex-4-enoyl-CoA:NAD+ oxidoreductase
   3-Hydroxy-5-methylhex-4-enoyl-CoA + Nicotinamide adenine dinucleotide ⇌ 5-Methyl-3-oxo-4-hexenoyl-CoA + proton + Nicotinamide adenine dinucleotide - reduced  (cytosol)
   Genes: HMPREF9428_RS15770 or HMPREF9428_RS05670 or HMPREF9428_RS01130

4. 3-hydroxy-3-(4-methylpent-3-en-1-yl)glutaryl-CoA acetate-lyase
   3-Hydroxy-3-(4-methylpent-3-en-1-yl)glutaryl-CoA ⇌ 7-Methyl-3-oxo-6-octenoyl-CoA + Acetate  (cytosol)
   Genes: WP_003828793.1 or HMPREF9428_RS16045

Subsystem: Geraniol degradation